Pentose phosphate pathway in Escherichia coli EC4422
Subsystem of AGORA2 Escherichia coli EC4422, a genome-scale metabolic model of Escherichia coli EC4422, version 2.01. It holds 27 reactions and 36 genes.

1. 5-dehydro-D-gluconate reductase (5DGLCNR), EC 1.1.1.69
   5-Dehydro-D-gluconate + proton + Nicotinamide adenine dinucleotide phosphate - reduced <-> D-gluconate + Nicotinamide adenine dinucleotide phosphate  (cytosol)

2. gluconokinase (GNK), EC 2.7.1.12
   ATP + D-gluconate -> 6-Phospho-D-gluconate + ADP + proton  (cytosol)
   Genes: (ECEC4422_RS04425 or WP_000108330.1) or (ECEC4422_RS04425 or WP_000108330.1)

3. 6-phosphogluconate dehydratase (EDD), EC 4.2.1.12
   6-Phospho-D-gluconate -> 2-Dehydro-3-deoxy-D-gluconate 6-phosphate + Water  (cytosol)
   Genes: 1005528.3.2557_2.peg

4. 2-dehydro-3-deoxy-phosphogluconate aldolase (EDA), EC 4.1.2.14
   2-Dehydro-3-deoxy-D-gluconate 6-phosphate -> Glyceraldehyde 3-phosphate + Pyruvate  (cytosol)

5. 2-Deoxy-D-ribose-5-phosphate acetaldehyde-lyase (DRPAr), EC 4.1.2.4
   2-deoxy-D-ribose 5-phosphate(2-) <-> Acetaldehyde + Glyceraldehyde 3-phosphate  (cytosol)
   Genes: ECEC4422_RS23545

6. Transaldolase (TALA), EC 2.2.1.2
   Glyceraldehyde 3-phosphate + Sedoheptulose 7-phosphate <-> D-Erythrose 4-phosphate + D-Fructose 6-phosphate  (cytosol)
   Genes: 1005528.3.218_41.peg or 1005528.3.3315_41.peg

7. Sedoheptulose 1,7-bisphosphate D-glyceraldehyde-3-phosphate-lyase (FBA3), EC 4.1.2.13
   Sedoheptulose 1,7-bisphosphate <-> Dihydroxyacetone phosphate + D-Erythrose 4-phosphate  (cytosol)
   Genes: (ECEC4422_RS06785 or ECEC4422_RS30310) or ECEC4422_RS10920 or WP_000440775.1

8. Transketolase (TKT2), EC 2.2.1.1
   D-Erythrose 4-phosphate + D-xylulose 5-phosphate(2-) <-> D-Fructose 6-phosphate + Glyceraldehyde 3-phosphate  (cytosol)
   Genes: 1005528.3.3316_42.peg or 1005528.3.3817_42.peg

9. D-xylulose-5-phosphate:thiamin diphosphate glycolaldehydetransferase (TDPGAT)
   proton + Thiamine diphosphate + D-xylulose 5-phosphate(2-) <-> alpha,beta-Dihydroxyethyl-ThDP + Glyceraldehyde 3-phosphate  (cytosol)
   Genes: WP_000006821.1

10. Transketolase (TKT1), EC 2.2.1.1
   alpha-D-Ribose 5-phosphate + D-xylulose 5-phosphate(2-) <-> Glyceraldehyde 3-phosphate + Sedoheptulose 7-phosphate  (cytosol)
   Genes: 1005528.3.3316_42.peg or 1005528.3.3817_42.peg

11. ATPSedoheptulose 7-phosphate 1-phosphotransferase (PFK_3), EC 2.7.1.11
   ATP + Sedoheptulose 7-phosphate -> ADP + proton + Sedoheptulose 1,7-bisphosphate  (cytosol)
   Genes: ECEC4422_RS01795

12. Phosphogluconate Dehydrogenase (GND), EC 1.1.1.351, 1.1.1.44
   6-Phospho-D-gluconate + Nicotinamide adenine dinucleotide phosphate -> Carbon dioxide + Nicotinamide adenine dinucleotide phosphate - reduced + D-ribulose 5-phosphate(2-)  (cytosol)
   Genes: 1005528.3.2803_18.peg

13. Ribulose 5-Phosphate 3-Epimerase (RPE), EC 5.1.3.1
   D-ribulose 5-phosphate(2-) <-> D-xylulose 5-phosphate(2-)  (cytosol)
   Genes: WP_000816280.1 or ECEC4422_RS04705

14. Ribose-5-Phosphate Isomerase (RPI), EC 5.3.1.6
   alpha-D-Ribose 5-phosphate <-> D-ribulose 5-phosphate(2-)  (cytosol)

15. Deoxyribokinase (DRBK), EC 2.7.1.15
   ATP + 2-deoxy-D-ribose -> 2-deoxy-D-ribose 5-phosphate(2-) + ADP + proton  (cytosol)
   Genes: WP_000621641.1 or ECEC4422_RS02555 or WP_001300603.1

16. 2-Deoxy-D-Ribose 1-Phosphate 1, 5-Phosphomutase Ec:5.4.2.7 (r0570)
   2-Deoxy-D-ribose 1-phosphate <-> 2-deoxy-D-ribose 5-phosphate(2-)  (cytosol)
   Genes: (WP_000816471.1 or ECEC4422_RS23535) or ECEC4422_RS00625

17. glucose 6-phosphate dehydrogenase (G6PDH2)
   D-Glucose 6-phosphate + Nicotinamide adenine dinucleotide phosphate -> 6-phospho-D-glucono-1,5-lactone + proton + Nicotinamide adenine dinucleotide phosphate - reduced  (cytosol)
   Genes: WP_000301737.1 or ECEC4422_RS12350

18. 6-Phosphogluconolactonase (PGL), EC 3.1.1.31
   6-phospho-D-glucono-1,5-lactone + Water -> 6-Phospho-D-gluconate + proton  (cytosol)
   Genes: 1005528.3.1030_32.peg

19. Glucose dehydrogenase (ubiquinone-8 as acceptor), periplasmatic (GLCDepp)
   D-glucose [periplasm] + Water [periplasm] + Ubiquinone-8 [cytosol] -> D-gluconate [periplasm] + proton [periplasm] + Ubiquinol-8 [cytosol]

20. ATP:Sedoheptulose 1-Phosphotransferase (HMR_9800), EC 2.7.1.3
   Sedoheptulose + ATP <-> Sedoheptulose 1-phosphate + ADP + proton  (cytosol)
   Genes: ECEC4422_RS01510

21. L-idonate 5-dehydrogenase (IDOND), EC 1.1.1.264
   5-Dehydro-D-gluconate + proton + Nicotinamide adenine dinucleotide - reduced <-> L-Idonate + Nicotinamide adenine dinucleotide  (cytosol)

22. Phosphopentomutase (PPM), EC 5.4.2.-, 5.4.2.2, 5.4.2.7
   alpha-D-Ribose 1-phosphate <-> alpha-D-Ribose 5-phosphate  (cytosol)
   Genes: (ECEC4422_RS23535 or WP_000816471.1) or (WP_000775783.1 or ECEC4422_RS14860) or ECEC4422_RS00625

23. Phosphoribosylpyrophosphate Synthetase (PRPPS), EC 2.7.6.1
   ATP + alpha-D-Ribose 5-phosphate <-> AMP + proton + 5-Phospho-alpha-D-ribose 1-diphosphate  (cytosol)
   Genes: ECEC4422_RS15845 or WP_001298109.1

24. Ribokinase (RBK), EC 2.7.1.15
   ATP + D-ribose -> ADP + proton + alpha-D-Ribose 5-phosphate  (cytosol)
   Genes: ECEC4422_RS02555 or WP_000621641.1 or WP_001300603.1

25. D-Ribulokinase (RBK_D), EC 2.7.1.47
   ATP + D-ribulose -> ADP + proton + D-ribulose 5-phosphate(2-)  (cytosol)
   Genes: (ECEC4422_RS23135 or WP_000951872.1) or (WP_001195634.1 or ECEC4422_RS10885)

26. L-ribulokinase (L-ribulose) (RBK_L1), EC 2.7.1.16
   ATP + L-Ribulose -> ADP + proton + L-Ribulose 5-phosphate  (cytosol)
   Genes: WP_000951872.1 or ECEC4422_RS23135

27. Xylulokinase (XYLK), EC 2.7.1.17
   ATP + D-xylulose -> ADP + proton + D-xylulose 5-phosphate(2-)  (cytosol)
   Genes: ECEC4422_RS03620